Microbial metabolism in diverse environments - Parasphingorhabdus cellanae (part 2 of 2)
KEGG pathway parj01120
Organism: Parasphingorhabdus cellanae (Prokaryotes > Bacteria > Alphaproteobacteria > Parasphingorhabdus)
The steps and any description are KEGG's general ones. This genome's genes are matched to them by orthology.
Only part of this genome's gene assignments is listed here.

## Further reactions
- D-Fructose 6-phosphate <=> D-Fructose 1,6-bisphosphate. Diphosphate + D-Fructose 6-phosphate <=> Orthophosphate + D-Fructose 1,6-bisphosphate (R00764, EC 2.7.1.90). Catalysed by ATP-dependent phosphofructokinase / diphosphate-dependent phosphofructokinase: J4G78_17820.
- D-Ribose 5-phosphate <=> 5-Phospho-alpha-D-ribose 1-diphosphate. ATP + D-Ribose 5-phosphate <=> AMP + 5-Phospho-alpha-D-ribose 1-diphosphate (R01049, EC 2.7.6.1). Catalysed by ribose-phosphate pyrophosphokinase: J4G78_11250.
- L-Serine <=> O-Acetyl-L-serine. L-Serine + Acetyl-CoA <=> O-Acetyl-L-serine + CoA (R00586, EC 2.3.1.30). Catalysed by serine O-acetyltransferase: J4G78_02850, J4G78_13855.
- Hydrogen sulfide + O-Acetyl-L-serine <=> Acetate + L-Cysteine. O-Acetyl-L-serine + Hydrogen sulfide <=> L-Cysteine + Acetate (R00897, EC 2.5.1.47). Catalysed by cysteine synthase: J4G78_09760, J4G78_15330, cysK (J4G78_17715).
- L-Serine <=> 5,10-Methylenetetrahydromethanopterin. L-Serine + 5,6,7,8-Tetrahydromethanopterin <=> 5,10-Methylenetetrahydromethanopterin + Glycine + H2O (R09099, EC 2.1.2.1). Catalysed by glycine hydroxymethyltransferase: J4G78_17505.
- 2-Phospho-D-glycerate <=> 3-Phospho-D-glycerate (R01518, EC 5.4.2.11). Catalysed by 2,3-bisphosphoglycerate-dependent phosphoglycerate mutase: gpmA (J4G78_09545).
- alpha-D-Glucose 6-phosphate <=> beta-D-Fructose 6-phosphate (R02740, EC 5.3.1.9). Catalysed by glucose-6-phosphate isomerase: pgi.
- Homogentisate <=> 4-Maleylacetoacetate. Homogentisate + Oxygen <=> 4-Maleylacetoacetate (R02519, EC 1.13.11.5). Catalysed by homogentisate 1,2-dioxygenase: J4G78_16940.
- 4-Maleylacetoacetate <=> 4-Fumarylacetoacetate (R03181, EC 5.2.1.2). Catalysed by maleylacetoacetate isomerase: maiA (J4G78_16915).
- Formate <=> CO2. Formate + NAD+ <=> H+ + CO2 + NADH (R00519, EC 1.17.1.9). Catalysed by formate dehydrogenase major subunit: fdhF (J4G78_16900); formate dehydrogenase iron-sulfur subunit: J4G78_16905; formate dehydrogenase subunit delta: J4G78_16895.
- (2R,3S)-2,3-Dimethylmalate <=> Pyruvate. (2R,3S)-2,3-Dimethylmalate <=> Propanoate + Pyruvate (R01355, EC 4.1.3.32). Catalysed by 2,3-dimethylmalate lyase: J4G78_07830.
- S-(Hydroxymethyl)glutathione <=> S-Formylglutathione. S-(Hydroxymethyl)glutathione + NAD+ <=> S-Formylglutathione + NADH + H+ (R06983, EC 1.1.1.284). Catalysed by S-(hydroxymethyl)glutathione dehydrogenase / alcohol dehydrogenase: J4G78_05110, J4G78_17065.
- S-Formylglutathione <=> Formate. S-Formylglutathione + H2O <=> Formate + Glutathione (R00527, EC 3.1.2.12). Catalysed by S-formylglutathione hydrolase: fghA (J4G78_17075).
- 2-Dehydro-3-deoxy-D-gluconate <=> (4S)-4,6-Dihydroxy-2,5-dioxohexanoate. 2-Dehydro-3-deoxy-D-gluconate + NAD+ <=> (4S)-4,6-Dihydroxy-2,5-dioxohexanoate + NADH + H+ (R01542, EC 1.1.1.127). Catalysed by 2-dehydro-3-deoxy-D-gluconate 5-dehydrogenase: kduD (J4G78_08970).
- L-Aspartate 4-semialdehyde <=> (2S,4S)-4-Hydroxy-2,3,4,5-tetrahydrodipicolinate. L-Aspartate 4-semialdehyde + Pyruvate <=> (2S,4S)-4-Hydroxy-2,3,4,5-tetrahydrodipicolinate + H2O (R10147, EC 4.3.3.7). Catalysed by 4-hydroxy-tetrahydrodipicolinate synthase: J4G78_17285.
- Pimeloyl-CoA <=> 6-Carboxyhex-2-enoyl-CoA. Pimeloyl-CoA + NAD+ <=> 6-Carboxyhex-2-enoyl-CoA + NADH + H+ (R05311, EC 1.3.1.62). Catalysed by pimeloyl-CoA dehydrogenase large subunit: J4G78_12825; pimeloyl-CoA dehydrogenase small subunit: J4G78_12830.
- 3-Hydroxypimeloyl-CoA <=> 3-Oxopimeloyl-CoA. 3-Hydroxypimeloyl-CoA + NAD+ <=> 3-Oxopimeloyl-CoA + NADH + H+ (R05305, EC 1.1.1.35). Catalysed by 3-hydroxyacyl-CoA dehydrogenase / enoyl-CoA hydratase / 3-hydroxybutyryl-CoA epimerase: J4G78_10625; 3-hydroxyacyl-CoA dehydrogenase: J4G78_16455.
- 3-Oxopimeloyl-CoA <=> Glutaryl-CoA. 3-Oxopimeloyl-CoA + CoA <=> Glutaryl-CoA + Acetyl-CoA (R05586, EC 2.3.1.16). Catalysed by acetyl-CoA acyltransferase: J4G78_09795, J4G78_13655, J4G78_16470.
- Ammonia <=> L-Glutamine. ATP + L-Glutamate + Ammonia <=> ADP + Orthophosphate + L-Glutamine (R00253, EC 6.3.1.2). Catalysed by glutamine synthetase: glnA (J4G78_09470).
- 3'-Phosphoadenylyl sulfate <=> Adenylyl sulfate. 3'-Phosphoadenylyl sulfate + H2O <=> Adenylyl sulfate + Orthophosphate (R00508, EC 3.1.3.7). Catalysed by 3'(2'), 5'-bisphosphate nucleotidase: J4G78_17180.
- Thiosulfate <=> Sulfite. Thiosulfate + Cyanide ion <=> Sulfite + Thiocyanate (R01931, EC 2.8.1.1). Catalysed by thiosulfate/3-mercaptopyruvate sulfurtransferase: sseA (J4G78_14225).
- D-Glucose 1-phosphate <=> UDP-glucose. UTP + D-Glucose 1-phosphate <=> Diphosphate + UDP-glucose (R00289, EC 2.7.7.9). Catalysed by UTP--glucose-1-phosphate uridylyltransferase: J4G78_12235.
- UDP-glucose <=> UDP-glucuronate. UDP-glucose + H2O + 2 NAD+ <=> UDP-glucuronate + 2 NADH + 2 H+ (R00286, EC 1.1.1.22). Catalysed by UDPglucose 6-dehydrogenase: J4G78_17165.
- O-Phospho-L-serine <=> L-Serine. O-Phospho-L-serine + H2O <=> L-Serine + Orthophosphate (R00582, EC 3.1.3.3). Catalysed by phosphoserine phosphatase: serB (J4G78_01840).
- Ethanol <=> Acetaldehyde. Ethanol + NAD+ <=> Acetaldehyde + NADH + H+ (R00754, EC 1.1.1.1). Catalysed by S-(hydroxymethyl)glutathione dehydrogenase / alcohol dehydrogenase: J4G78_05110, J4G78_17065.
- D-Fructose 1-phosphate <=> Glycerone phosphate. D-Fructose 1-phosphate <=> Glycerone phosphate + D-Glyceraldehyde (R02568, EC 4.1.2.13). Catalysed by fructose-bisphosphate aldolase, class I: J4G78_00075.
- alpha-D-Glucose <=> beta-D-Glucose (R01602, EC 5.1.3.3). Catalysed by aldose 1-epimerase: J4G78_13430.
- D-Glucono-1,5-lactone <=> D-Gluconic acid. D-Glucono-1,5-lactone + H2O <=> D-Gluconic acid (R01519, EC 3.1.1.17). Catalysed by gluconolactonase: J4G78_14045, J4G78_16490.
- beta-D-Glucose <=> beta-D-Glucose 6-phosphate. ATP + beta-D-Glucose <=> ADP + beta-D-Glucose 6-phosphate (R01600, EC 2.7.1.2). Catalysed by glucokinase: J4G78_13420.
- alpha-D-Glucose <=> alpha-D-Glucose 6-phosphate. ATP + alpha-D-Glucose <=> ADP + alpha-D-Glucose 6-phosphate (R01786, EC 2.7.1.2). Catalysed by glucokinase: J4G78_13420.
- myo-Inositol <=> 2,4,6/3,5-Pentahydroxycyclohexanone. myo-Inositol + NAD+ <=> 2,4,6/3,5-Pentahydroxycyclohexanone + NADH + H+ (R01183, EC 1.1.1.18). Catalysed by myo-inositol 2-dehydrogenase / D-chiro-inositol 1-dehydrogenase: J4G78_13835.
- Delta4-Dafachronic acid <=> (25S)-3-Oxocholest-4-en-26-oyl-CoA. ATP + Delta4-Dafachronic acid + CoA <=> AMP + Diphosphate + (25S)-3-Oxocholest-4-en-26-oyl-CoA (R10770, EC 6.2.1.42). Catalysed by 3-oxocholest-4-en-26-oate---CoA ligase: J4G78_10665.
- (25R)-3-Oxocholest-4-en-26-oate <=> (25R)-3-Oxocholest-4-en-26-oyl-CoA. (25R)-3-Oxocholest-4-en-26-oate + ATP + CoA <=> (25R)-3-Oxocholest-4-en-26-oyl-CoA + AMP + Diphosphate (R13461, EC 6.2.1.42). Catalysed by 3-oxocholest-4-en-26-oate---CoA ligase: J4G78_10665.
- D-Glucuronate <=> D-Fructuronate (R01482, EC 5.3.1.12). Catalysed by glucuronate isomerase: uxaC.
- Pyridoxamine <=> Pyridoxal. Pyridoxamine + H2O + Oxygen <=> Pyridoxal + Ammonia + Hydrogen peroxide (R01710, EC 1.4.3.5). Catalysed by pyridoxamine 5'-phosphate oxidase: J4G78_00935, pdxH (J4G78_06630).
- Pyridoxine <=> Pyridoxal. Pyridoxine + Oxygen <=> Pyridoxal + Hydrogen peroxide (R01711, EC 1.4.3.5). Catalysed by pyridoxamine 5'-phosphate oxidase: J4G78_00935, pdxH.
- L-Homoserine <=> O-Phospho-L-homoserine. ATP + L-Homoserine <=> ADP + O-Phospho-L-homoserine (R01771, EC 2.7.1.39). Catalysed by homoserine kinase type II: thrB (J4G78_15220).
- O-Phospho-L-homoserine <=> L-Threonine. O-Phospho-L-homoserine + H2O <=> L-Threonine + Orthophosphate (R01466, EC 4.2.3.1). Catalysed by threonine synthase: J4G78_14005.
- L-Threonine <=> Glycine. L-Threonine <=> Glycine + Acetaldehyde (R00751, EC 4.1.2.48). Catalysed by threonine aldolase: J4G78_08405.
- L-Homoserine <=> L-Aspartate 4-semialdehyde. L-Homoserine + NAD+ <=> L-Aspartate 4-semialdehyde + NADH + H+ (R01773, EC 1.1.1.3). Catalysed by homoserine dehydrogenase: J4G78_06875.
- L-Homoserine <=> L-Aspartate 4-semialdehyde. L-Homoserine + NADP+ <=> L-Aspartate 4-semialdehyde + NADPH + H+ (R01775, EC 1.1.1.3). Catalysed by homoserine dehydrogenase: J4G78_06875.
- L-Homoserine <=> O-Succinyl-L-homoserine. Succinyl-CoA + L-Homoserine <=> CoA + O-Succinyl-L-homoserine (R01777, EC 2.3.1.46). Catalysed by homoserine O-acetyltransferase/O-succinyltransferase: J4G78_11180.
- Testosterone <=> Androstenedione. Testosterone + NAD+ <=> Androstenedione + NADH + H+ (R01836, EC 1.1.1.51). Catalysed by 3(or 17)beta-hydroxysteroid dehydrogenase: J4G78_04415, J4G78_06985, J4G78_13315, J4G78_13345, J4G78_16400, J4G78_17660.
- Testosterone <=> Androstenedione. Testosterone + NADP+ <=> Androstenedione + NADPH + H+ (R01838, EC 1.1.1.51). Catalysed by 3(or 17)beta-hydroxysteroid dehydrogenase: J4G78_04415, J4G78_06985, J4G78_13315, J4G78_13345, J4G78_16400, J4G78_17660.
- D-Mannonate <=> D-Fructuronate. D-Mannonate + NAD+ <=> D-Fructuronate + NADH + H+ (R02454, EC 1.1.1.57). Catalysed by fructuronate reductase: J4G78_17005.
- (4R,7R)-4-Isopropenyl-7-methyl-2-oxo-oxepanone <=> (3R)-6-Hydroxy-3-isopropenyl-heptanoate. (4R,7R)-4-Isopropenyl-7-methyl-2-oxo-oxepanone + H2O <=> (3R)-6-Hydroxy-3-isopropenyl-heptanoate (R06390, EC 3.1.1.83). Catalysed by epsilon-lactone hydrolase: J4G78_03825.
- epsilon-Caprolactone <=> 6-Hydroxyhexanoic acid. epsilon-Caprolactone + H2O <=> 6-Hydroxyhexanoic acid (R03751, EC 3.1.1.17, 3.1.1.83). Catalysed by gluconolactonase: J4G78_14045, J4G78_16490; epsilon-lactone hydrolase: J4G78_03825.
- N-Succinyl-LL-2,6-diaminoheptanedioate <=> LL-2,6-Diaminoheptanedioate. N-Succinyl-LL-2,6-diaminoheptanedioate + H2O <=> Succinate + LL-2,6-Diaminoheptanedioate (R02734, EC 3.5.1.18). Catalysed by succinyl-diaminopimelate desuccinylase: dapE (J4G78_10275).
- LL-2,6-Diaminoheptanedioate <=> meso-2,6-Diaminoheptanedioate (R02735, EC 5.1.1.7). Catalysed by diaminopimelate epimerase: J4G78_01620.
- meso-2,6-Diaminoheptanedioate <=> L-Lysine. meso-2,6-Diaminoheptanedioate <=> L-Lysine + CO2 (R00451, EC 4.1.1.20). Catalysed by diaminopimelate decarboxylase: J4G78_02305, lysA (J4G78_13690).
- 2-Carboxy-2,5-dihydro-5-oxofuran-2-acetate <=> 2-Oxo-2,3-dihydrofuran-5-acetate. 2-Carboxy-2,5-dihydro-5-oxofuran-2-acetate <=> 2-Oxo-2,3-dihydrofuran-5-acetate + CO2 (R03470, EC 4.1.1.44). Catalysed by 4-carboxymuconolactone decarboxylase: J4G78_05665, J4G78_06995.
- D-Allose 6-phosphate <=> D-Allulose 6-phosphate (R09030, EC 5.3.1.6). Catalysed by ribose 5-phosphate isomerase B: rpiB.
- Geranoyl-CoA <=> 3-(4-Methylpent-3-en-1-yl)pent-2-enedioyl-CoA. ATP + Geranoyl-CoA + HCO3- <=> ADP + Orthophosphate + 3-(4-Methylpent-3-en-1-yl)pent-2-enedioyl-CoA (R03494, EC 6.4.1.5). Catalysed by geranyl-CoA carboxylase alpha subunit: J4G78_10645; geranyl-CoA carboxylase beta subunit: J4G78_10635.
- 3-(4-Methylpent-3-en-1-yl)pent-2-enedioyl-CoA <=> 3-Hydroxy-3-(4-methylpent-3-en-1-yl)glutaryl-CoA. 3-Hydroxy-3-(4-methylpent-3-en-1-yl)glutaryl-CoA <=> 3-(4-Methylpent-3-en-1-yl)pent-2-enedioyl-CoA + H2O (R03493, EC 4.2.1.57). Catalysed by isohexenylglutaconyl-CoA hydratase: J4G78_10640.
- 3-Hydroxy-3-(4-methylpent-3-en-1-yl)glutaryl-CoA <=> 7-Methyl-3-oxo-6-octenoyl-CoA. 3-Hydroxy-3-(4-methylpent-3-en-1-yl)glutaryl-CoA <=> 7-Methyl-3-oxo-6-octenoyl-CoA + Acetate (R08090, EC 4.1.3.4). Catalysed by hydroxymethylglutaryl-CoA lyase: J4G78_12880, J4G78_12940.
- 7-Methyl-3-oxo-6-octenoyl-CoA <=> 5-Methylhex-4-enoyl-CoA + Acetyl-CoA. 7-Methyl-3-oxo-6-octenoyl-CoA + CoA <=> 5-Methylhex-4-enoyl-CoA + Acetyl-CoA (R08091, EC 2.3.1.16). Catalysed by acetyl-CoA acyltransferase: J4G78_09795, J4G78_13655, J4G78_16470.
- (2E)-5-Methylhexa-2,4-dienoyl-CoA <=> 3-Hydroxy-5-methylhex-4-enoyl-CoA. (2E)-5-Methylhexa-2,4-dienoyl-CoA + H2O <=> 3-Hydroxy-5-methylhex-4-enoyl-CoA (R08093, EC 4.2.1.17). Catalysed by enoyl-CoA hydratase: J4G78_15530; 3-hydroxyacyl-CoA dehydrogenase / enoyl-CoA hydratase / 3-hydroxybutyryl-CoA epimerase: J4G78_10625.
- 3-Hydroxy-5-methylhex-4-enoyl-CoA <=> 5-Methyl-3-oxo-4-hexenoyl-CoA. 3-Hydroxy-5-methylhex-4-enoyl-CoA + NAD+ <=> 5-Methyl-3-oxo-4-hexenoyl-CoA + NADH + H+ (R08094, EC 1.1.1.35). Catalysed by 3-hydroxyacyl-CoA dehydrogenase / enoyl-CoA hydratase / 3-hydroxybutyryl-CoA epimerase: J4G78_10625.
- 5-Methyl-3-oxo-4-hexenoyl-CoA <=> 3-Methylcrotonyl-CoA. 5-Methyl-3-oxo-4-hexenoyl-CoA + CoA <=> 3-Methylcrotonyl-CoA + Acetyl-CoA (R08095, EC 2.3.1.16). Catalysed by acetyl-CoA acyltransferase: J4G78_09795, J4G78_13655, J4G78_16470.
- O-Phospho-L-serine <=> 3-Phosphonooxypyruvate. O-Phospho-L-serine + 2-Oxoglutarate <=> 3-Phosphonooxypyruvate + L-Glutamate (R04173, EC 2.6.1.52). Catalysed by phosphoserine aminotransferase: J4G78_07740.
- 2,3,4,5-Tetrahydrodipicolinate <=> (2S,4S)-4-Hydroxy-2,3,4,5-tetrahydrodipicolinate. 2,3,4,5-Tetrahydrodipicolinate + NAD+ + H2O <=> (2S,4S)-4-Hydroxy-2,3,4,5-tetrahydrodipicolinate + NADH + H+ (R04198, EC 1.17.1.8). Catalysed by 4-hydroxy-tetrahydrodipicolinate reductase: J4G78_13785.
- 2,3,4,5-Tetrahydrodipicolinate <=> (2S,4S)-4-Hydroxy-2,3,4,5-tetrahydrodipicolinate. 2,3,4,5-Tetrahydrodipicolinate + NADP+ + H2O <=> (2S,4S)-4-Hydroxy-2,3,4,5-tetrahydrodipicolinate + NADPH + H+ (R04199, EC 1.17.1.8). Catalysed by 4-hydroxy-tetrahydrodipicolinate reductase: J4G78_13785.
- Protoanemonin <=> cis-Acetylacrylate. Protoanemonin + H2O <=> cis-Acetylacrylate (R05510, EC 3.1.1.45). Catalysed by carboxymethylenebutenolidase: J4G78_10730.
- 2,3,4,5-Tetrahydrodipicolinate <=> N-Succinyl-2-L-amino-6-oxoheptanedioate. Succinyl-CoA + 2,3,4,5-Tetrahydrodipicolinate + H2O <=> CoA + N-Succinyl-2-L-amino-6-oxoheptanedioate (R04365, EC 2.3.1.117). Catalysed by 2,3,4,5-tetrahydropyridine-2,6-dicarboxylate N-succinyltransferase: dapD (J4G78_11520).
- N-Succinyl-LL-2,6-diaminoheptanedioate <=> N-Succinyl-2-L-amino-6-oxoheptanedioate. N-Succinyl-LL-2,6-diaminoheptanedioate + 2-Oxoglutarate <=> N-Succinyl-2-L-amino-6-oxoheptanedioate + L-Glutamate (R04475, EC 2.6.1.17). Catalysed by acetylornithine/N-succinyldiaminopimelate aminotransferase: J4G78_02735.
- cis-4-Carboxymethylenebut-2-en-4-olide <=> 2-Maleylacetate. cis-4-Carboxymethylenebut-2-en-4-olide + H2O <=> 2-Maleylacetate (R03893, EC 3.1.1.45). Catalysed by carboxymethylenebutenolidase: J4G78_10730.
- 1,2-Dichloroethane <=> 2-Chloroethanol. 1,2-Dichloroethane + H2O <=> 2-Chloroethanol + Hydrochloric acid (R05284, EC 3.8.1.5). Catalysed by haloalkane dehalogenase: J4G78_14405.
- Chloroacetic acid <=> Glycolate. Chloroacetic acid + H2O <=> Glycolate + Hydrochloric acid (R05287, EC 3.8.1.2). Catalysed by 2-haloacid dehalogenase: J4G78_11455.
- trans-1,3-Dichloropropene <=> trans-3-Chloro-2-propene-1-ol. trans-1,3-Dichloropropene + H2O <=> trans-3-Chloro-2-propene-1-ol + Hydrochloric acid (R05367, EC 3.8.1.5). Catalysed by haloalkane dehalogenase: J4G78_14405.
- trans-3-Chloro-2-propene-1-ol <=> trans-3-Chloroallyl aldehyde. trans-3-Chloro-2-propene-1-ol + NAD+ <=> trans-3-Chloroallyl aldehyde + NADH + H+ (R05233, EC 1.1.1.1). Catalysed by S-(hydroxymethyl)glutathione dehydrogenase / alcohol dehydrogenase: J4G78_05110, J4G78_17065.
- cis-1,3-Dichloropropene <=> cis-3-Chloro-2-propene-1-ol. cis-1,3-Dichloropropene + H2O <=> cis-3-Chloro-2-propene-1-ol + Hydrochloric acid (R05368, EC 3.8.1.5). Catalysed by haloalkane dehalogenase: J4G78_14405.
- cis-3-Chloro-2-propene-1-ol <=> cis-3-Chloroallyl aldehyde. cis-3-Chloro-2-propene-1-ol + NAD+ <=> cis-3-Chloroallyl aldehyde + NADH + H+ (R05234, EC 1.1.1.1). Catalysed by S-(hydroxymethyl)glutathione dehydrogenase / alcohol dehydrogenase: J4G78_05110, J4G78_17065.
- 1,3,4,6-Tetrachloro-1,4-cyclohexadiene <=> 2,4,5-Trichloro-2,5-cyclohexadiene-1-ol. 1,3,4,6-Tetrachloro-1,4-cyclohexadiene + H2O <=> 2,4,5-Trichloro-2,5-cyclohexadiene-1-ol + Hydrochloric acid (R05369, EC 3.8.1.5). Catalysed by haloalkane dehalogenase: J4G78_14405.
- 2,4,5-Trichloro-2,5-cyclohexadiene-1-ol <=> 2,5-Dichloro-2,5-cyclohexadiene-1,4-diol. 2,4,5-Trichloro-2,5-cyclohexadiene-1-ol + H2O <=> 2,5-Dichloro-2,5-cyclohexadiene-1,4-diol + Hydrochloric acid (R05370, EC 3.8.1.5). Catalysed by haloalkane dehalogenase: J4G78_14405.
- Phenylacetaldehyde <=> Phenylacetic acid. Phenylacetaldehyde + NAD+ + H2O <=> Phenylacetic acid + NADH + H+ (R02536, EC 1.2.1.39). Catalysed by phenylacetaldehyde dehydrogenase: J4G78_07865, J4G78_07950.
- Benzoylacetyl-CoA <=> Benzoyl-CoA. Benzoylacetyl-CoA + CoA <=> Benzoyl-CoA + Acetyl-CoA (R05506, EC 2.3.1.16). Catalysed by acetyl-CoA acyltransferase: J4G78_09795, J4G78_13655, J4G78_16470.
- 3-(3-Hydroxyphenyl)propanoic acid <=> 3-(2,3-Dihydroxyphenyl)propanoate. 3-(3-Hydroxyphenyl)propanoic acid + Oxygen + NADH + H+ <=> 3-(2,3-Dihydroxyphenyl)propanoate + H2O + NAD+ (R06786, EC 1.14.13.127). Catalysed by 3-(3-hydroxy-phenyl)propionate hydroxylase: J4G78_07935, J4G78_16930.
- Phenylpropanoate <=> cis-3-(Carboxy-ethyl)-3,5-cyclo-hexadiene-1,2-diol. Phenylpropanoate + Oxygen + NADH + H+ <=> cis-3-(Carboxy-ethyl)-3,5-cyclo-hexadiene-1,2-diol + NAD+ (R06782, EC 1.14.12.19). Catalysed by 3-phenylpropionate/trans-cinnamate dioxygenase ferredoxin reductase component: J4G78_02355.
- cis-2-Chloro-4-carboxymethylenebut-2-en-1,4-olide <=> 2-Chloromaleylacetate. cis-2-Chloro-4-carboxymethylenebut-2-en-1,4-olide + H2O <=> 2-Chloromaleylacetate (R05511, EC 3.1.1.45). Catalysed by carboxymethylenebutenolidase: J4G78_10730.
- trans-4-Carboxymethylenebut-2-en-4-olide <=> 2-Maleylacetate. trans-4-Carboxymethylenebut-2-en-4-olide + H2O <=> 2-Maleylacetate (R06838, EC 3.1.1.45). Catalysed by carboxymethylenebutenolidase: J4G78_10730.
- N-Cyclohexylformamide <=> Cyclohexyl isocyanide. N-Cyclohexylformamide <=> Cyclohexyl isocyanide + H2O (R05771, EC 4.2.1.103). Catalysed by cyclohexyl-isocyanide hydratase: J4G78_00310, J4G78_11785, J4G78_16785, J4G78_16790.
- (4S,7R)-4-Isopropenyl-7-methyl-2-oxo-oxepanone <=> (3S)-6-Hydroxy-3-isopropenyl-heptanoate. (4S,7R)-4-Isopropenyl-7-methyl-2-oxo-oxepanone + H2O <=> (3S)-6-Hydroxy-3-isopropenyl-heptanoate (R06392, EC 3.1.1.83). Catalysed by epsilon-lactone hydrolase: J4G78_03825.
- Limonene-1,2-epoxide <=> Limonene-1,2-diol. Limonene-1,2-epoxide + H2O <=> Limonene-1,2-diol (R05784, EC 3.3.2.8). Catalysed by limonene-1,2-epoxide hydrolase: J4G78_13340.
- 2,5-Dichloro-carboxymethylenebut-2-en-4-olide <=> 2,5-Dichloro-4-oxohex-2-enedioate. 2,5-Dichloro-carboxymethylenebut-2-en-4-olide + H2O <=> 2,5-Dichloro-4-oxohex-2-enedioate (R06835, EC 3.1.1.45). Catalysed by carboxymethylenebutenolidase: J4G78_10730.
- 1-Hydroxymethylnaphthalene <=> 1-Naphthaldehyde. 1-Hydroxymethylnaphthalene + NAD+ <=> 1-Naphthaldehyde + NADH + H+ (R06917, EC 1.1.1.1). Catalysed by S-(hydroxymethyl)glutathione dehydrogenase / alcohol dehydrogenase: J4G78_05110, J4G78_17065.
- (2-Naphthyl)methanol <=> 2-Naphthaldehyde. (2-Naphthyl)methanol + NAD+ <=> 2-Naphthaldehyde + NADH + H+ (R06927, EC 1.1.1.1). Catalysed by S-(hydroxymethyl)glutathione dehydrogenase / alcohol dehydrogenase: J4G78_05110, J4G78_17065.
- Phenylacetonitrile <=> Phenylacetic acid. Phenylacetonitrile + 2 H2O <=> Phenylacetic acid + Ammonia (R07855, EC 3.5.5.1). Catalysed by nitrilase: J4G78_01470, J4G78_09875.
- beta-1,2,3,4,5,6-Hexachlorocyclohexane <=> beta-2,3,4,5,6-Pentachlorocyclohexanol. beta-1,2,3,4,5,6-Hexachlorocyclohexane + H2O <=> beta-2,3,4,5,6-Pentachlorocyclohexanol + Hydrochloric acid (R07669, EC 3.8.1.5). Catalysed by haloalkane dehalogenase: J4G78_14405.
- beta-2,3,4,5,6-Pentachlorocyclohexanol <=> beta-2,3,5,6-Tetrachloro-1,4-cyclohexanediol. beta-2,3,4,5,6-Pentachlorocyclohexanol + H2O <=> beta-2,3,5,6-Tetrachloro-1,4-cyclohexanediol + Hydrochloric acid (R07670, EC 3.8.1.5). Catalysed by haloalkane dehalogenase: J4G78_14405.
- Thiobenzamide <=> Thiobenzamide S-oxide. Thiobenzamide + Oxygen + NADPH + H+ <=> Thiobenzamide S-oxide + NADP+ + H2O (R07836, EC 1.14.13.-). Catalysed by monooxygenase: J4G78_13925.
- Thiobenzamide S-oxide <=> Thiobenzamide S,S-dioxide. Thiobenzamide S-oxide + NADPH + H+ + Oxygen <=> Thiobenzamide S,S-dioxide + NADP+ + H2O (R07837, EC 1.14.13.-). Catalysed by monooxygenase: J4G78_13925.
- Benzonitrile <=> Benzoate. Benzonitrile + 2 H2O <=> Benzoate + Ammonia (R05591, EC 3.5.5.1). Catalysed by nitrilase: J4G78_01470, J4G78_09875.
- 5-Fluoromuconolactone <=> 2-Maleylacetate. 5-Fluoromuconolactone + H2O <=> 2-Maleylacetate + Hydrofluoric acid (R08120, EC 3.1.1.45). Catalysed by carboxymethylenebutenolidase: J4G78_10730.
- 4-Fluoromuconolactone <=> 2-Maleylacetate. 4-Fluoromuconolactone + H2O <=> 2-Maleylacetate + Hydrofluoric acid (R08121, EC 3.1.1.45). Catalysed by carboxymethylenebutenolidase: J4G78_10730.
- 2,3,5-Trichlorodienelactone <=> 2,3,5-Trichloromaleylacetate. 2,3,5-Trichlorodienelactone + H2O <=> 2,3,5-Trichloromaleylacetate (R09136, EC 3.1.1.45). Catalysed by carboxymethylenebutenolidase: J4G78_10730.
- 3-Chloro-2-methyldienelactone <=> 3-Chloro-2-methylmaleylacetate. 3-Chloro-2-methyldienelactone + H2O <=> 3-Chloro-2-methylmaleylacetate (R09220, EC 3.1.1.45). Catalysed by carboxymethylenebutenolidase: J4G78_10730.
- 2-Chloro-5-methyl-cis-dienelactone <=> 2-Chloro-5-methylmaleylacetate. 2-Chloro-5-methyl-cis-dienelactone + H2O <=> 2-Chloro-5-methylmaleylacetate (R09222, EC 3.1.1.45). Catalysed by carboxymethylenebutenolidase: J4G78_10730.
- 3-O-Methylgallate <=> 2-Pyrone-4,6-dicarboxylate. 3-O-Methylgallate + Oxygen <=> 2-Pyrone-4,6-dicarboxylate + Methanol (R04280, EC 1.13.11.-). Catalysed by 3-O-methylgallate 3,4-dioxygenase: J4G78_16850.
- 3-O-Methylgallate <=> 4-Carboxy-2-hydroxy-6-methoxy-6-oxohexa-2,4-dienoate. 3-O-Methylgallate + Oxygen <=> 4-Carboxy-2-hydroxy-6-methoxy-6-oxohexa-2,4-dienoate (R09272, EC 1.13.11.-). Catalysed by 3-O-methylgallate 3,4-dioxygenase: J4G78_16850.
- 5,5'-Dehydrodivanillate <=> 2,2',3-Trihydroxy-3'-methoxy-5,5'-dicarboxybiphenyl. 5,5'-Dehydrodivanillate + Oxygen + NADPH + H+ <=> 2,2',3-Trihydroxy-3'-methoxy-5,5'-dicarboxybiphenyl + NADP+ + H2O + Formaldehyde (R09275). Catalysed by 5,5'-dehydrodivanillate O-demethylase oxygenase subunit: J4G78_16825.
- (4S)-Limonene-1,2-epoxide <=> (1R,2R,4S)-Limonene-1,2-diol. (4S)-Limonene-1,2-epoxide + H2O <=> (1R,2R,4S)-Limonene-1,2-diol (R09387, EC 3.3.2.8). Catalysed by limonene-1,2-epoxide hydrolase: J4G78_13340.
- 1D-chiro-Inositol <=> 1-Keto-D-chiro-inositol. 1D-chiro-Inositol + NAD+ <=> 1-Keto-D-chiro-inositol + NADH + H+ (R09951, EC 1.1.1.369). Catalysed by myo-inositol 2-dehydrogenase / D-chiro-inositol 1-dehydrogenase: J4G78_13835.
- Epiandrosterone <=> 5alpha-Androstane-3,17-dione. Epiandrosterone + NAD+ <=> 5alpha-Androstane-3,17-dione + NADH + H+ (R09956, EC 1.1.1.51). Catalysed by 3(or 17)beta-hydroxysteroid dehydrogenase: J4G78_04415, J4G78_06985, J4G78_13315, J4G78_13345, J4G78_16400, J4G78_17660.
- Dehydroepiandrosterone <=> 5-Androstene-3,17-dione. Dehydroepiandrosterone + NAD+ <=> 5-Androstene-3,17-dione + NADH + H+ (R09957, EC 1.1.1.51). Catalysed by 3(or 17)beta-hydroxysteroid dehydrogenase: J4G78_04415, J4G78_06985, J4G78_13315, J4G78_13345, J4G78_16400, J4G78_17660.
- 5-Androstene-3,17-dione <=> Androstenedione (R09955, EC 5.3.3.1). Catalysed by steroid Delta-isomerase: J4G78_13310.
- Methanesulfonic acid <=> Sulfite. Methanesulfonic acid + Reduced FMN + Oxygen <=> FMN + Sulfite + H2O + Formaldehyde (R10206, EC 1.14.14.34, 1.14.14.5). Catalysed by FMN reductase: J4G78_10605.
- 3,24-Dioxocholest-4-en-26-oyl-CoA <=> 3-Oxochol-4-en-24-oyl-CoA. 3,24-Dioxocholest-4-en-26-oyl-CoA + CoA <=> 3-Oxochol-4-en-24-oyl-CoA + Propanoyl-CoA (R13467, EC 2.3.1.16). Catalysed by acetyl-CoA acyltransferase: J4G78_09795, J4G78_13655, J4G78_16470.
- 3,22-Dioxochol-4-en-24-oyl-CoA <=> 3-Oxopregnene-20-carboxyl-CoA. 3,22-Dioxochol-4-en-24-oyl-CoA + CoA <=> 3-Oxopregnene-20-carboxyl-CoA + Acetyl-CoA (R13471, EC 2.3.1.16). Catalysed by acetyl-CoA acyltransferase: J4G78_09795, J4G78_13655, J4G78_16470.
- 3-[(3aS,4S,5R,7aS)-5-Hydroxy-7a-methyl-1-oxooctahydro-1H-inden-4-yl]-3-oxopropanoyl-CoA <=> (3aS,4S,5R,7aS)-5-Hydroxy-7a-methyl-1-oxooctahydro-1H-indene-4-carboxyl-CoA + Acetyl-CoA. 3-[(3aS,4S,5R,7aS)-5-Hydroxy-7a-methyl-1-oxooctahydro-1H-inden-4-yl]-3-oxopropanoyl-CoA + CoA <=> (3aS,4S,5R,7aS)-5-Hydroxy-7a-methyl-1-oxooctahydro-1H-indene-4-carboxyl-CoA + Acetyl-CoA (R13479, EC 2.3.1.16). Catalysed by acetyl-CoA acyltransferase: J4G78_09795, J4G78_13655, J4G78_16470.
- 9-Carboxy-6-methyl-3,7-dioxononanoyl-CoA <=> 7-Carboxy-4-methyl-5-oxoheptanoyl-CoA. 9-Carboxy-6-methyl-3,7-dioxononanoyl-CoA + CoA <=> 7-Carboxy-4-methyl-5-oxoheptanoyl-CoA + Acetyl-CoA (R13483, EC 2.3.1.16). Catalysed by acetyl-CoA acyltransferase: J4G78_09795, J4G78_13655, J4G78_16470.

## Other genes on the map
- J4G78_06750: CoA transferase [K01796; EC 5.1.99.4]

## Modules complete in this genome
- Pentose phosphate pathway, non-oxidative phase, fructose-6P => ribose-5P (M00007)
- Entner-Doudoroff pathway, glucose-6P => glyceraldehyde-3P + pyruvate (M00008)
- CAM (Crassulacean acid metabolism), dark (M00168)
- CAM (Crassulacean acid metabolism), light (M00169)

## Related pathways
- Glycolysis / Gluconeogenesis; Citrate cycle (TCA cycle); Pentose phosphate pathway; Fructose and mannose metabolism; Ascorbate and aldarate metabolism; Purine metabolism; Glycine, serine and threonine metabolism; Lysine biosynthesis; Lysine degradation; Tyrosine metabolism; Phenylalanine metabolism; Chlorocyclohexane and chlorobenzene degradation; Benzoate degradation; Fluorobenzoate degradation; Inositol phosphate metabolism; Pyruvate metabolism; Xylene degradation; Toluene degradation; Chloroalkane and chloroalkene degradation; Naphthalene degradation; Aminobenzoate degradation; Glyoxylate and dicarboxylate metabolism; Nitrotoluene degradation; Styrene degradation; Methane metabolism; Carbon fixation by Calvin cycle; Other carbon fixation pathways; Vitamin B6 metabolism; Nicotinate and nicotinamide metabolism; Limonene degradation; Pinene, camphor and geraniol degradation; Nitrogen metabolism; Sulfur metabolism; Caprolactam degradation; Steroid degradation
